One subsystem of Faecalibacterium_prausnitzii_SL3_3_kbase_refined (hzauzqy/Exogenous-Nutrients), a genome-scale metabolic model of Faecalibacterium prausnitzii: 8 reactions and 11 genes.

reaction | equation | compartment | EC | gene rule | PMID
Alanine Racemase | L-alanine <=> D-alanine | cytosol | 5.1.1.1 | Faecalibacterium_prausnitzii_SL3_3.fna_assembly.RAST.CDS.1493 | -
D-alanine--D-alanine ligase (EC 6.3.2.4) | 2 D-alanine + ATP => ADP + D-Alanyl-D-alanine + H+ + phosphate | cytosol | - | Faecalibacterium_prausnitzii_SL3_3.fna_assembly.RAST.CDS.1787 | -
Argininosuccinate Lyase | N(omega)-(L-Arginino)succinate <=> L-arginine + Fumarate | cytosol | 4.3.2.1 | Faecalibacterium_prausnitzii_SL3_3.fna_assembly.RAST.CDS.1973 | -
Argininosuccinate Synthase | L-aspartate + ATP + L-citrulline => AMP + N(omega)-(L-Arginino)succinate + H+ + Diphosphate | cytosol | 6.3.4.5 | Faecalibacterium_prausnitzii_SL3_3.fna_assembly.RAST.CDS.2707 or Faecalibacterium_prausnitzii_SL3_3.fna_assembly.RAST.CDS.1972 | -
Asparagine Synthase (Glutamine-Hydrolysing) | L-aspartate + ATP + L-glutamine + H2O => AMP + L-asparagine + L-glutamate + H+ + Diphosphate | cytosol | 6.3.5.4 | Faecalibacterium_prausnitzii_SL3_3.fna_assembly.RAST.CDS.1774 | -
L-Asparagine Amidohydrolase / Cyanoamino Acid Metabolism / Nitrogen Metabolism Ec:3.5.1.1 Ec:3.5.1.38 | L-asparagine + H2O => L-aspartate + Ammonium | cytosol | - | Faecalibacterium_prausnitzii_SL3_3.fna_assembly.RAST.CDS.1080 | -
asparagine synthetase | L-aspartate + ATP + Ammonium => AMP + L-asparagine + H+ + Diphosphate | cytosol | 6.3.1.1, 6.3.5.4 | Faecalibacterium_prausnitzii_SL3_3.fna_assembly.RAST.CDS.1357 | -
Aspartate Transaminase | 2-Oxoglutarate + L-aspartate <=> L-glutamate + Oxaloacetate | cytosol | 2.6.1.1 | Faecalibacterium_prausnitzii_SL3_3.fna_assembly.RAST.CDS.1928 or Faecalibacterium_prausnitzii_SL3_3.fna_assembly.RAST.CDS.372 or Faecalibacterium_prausnitzii_SL3_3.fna_assembly.RAST.CDS.93 or Faecalibacterium_prausnitzii_SL3_3.fna_assembly.RAST.CDS.93 | -

Genes: Faecalibacterium_prausnitzii_SL3_3.fna_assembly.RAST.CDS.1787, Faecalibacterium_prausnitzii_SL3_3.fna_assembly.RAST.CDS.1493, Faecalibacterium_prausnitzii_SL3_3.fna_assembly.RAST.CDS.1973, Faecalibacterium_prausnitzii_SL3_3.fna_assembly.RAST.CDS.2707, Faecalibacterium_prausnitzii_SL3_3.fna_assembly.RAST.CDS.1972, Faecalibacterium_prausnitzii_SL3_3.fna_assembly.RAST.CDS.1774, Faecalibacterium_prausnitzii_SL3_3.fna_assembly.RAST.CDS.1357, Faecalibacterium_prausnitzii_SL3_3.fna_assembly.RAST.CDS.1928, Faecalibacterium_prausnitzii_SL3_3.fna_assembly.RAST.CDS.372, Faecalibacterium_prausnitzii_SL3_3.fna_assembly.RAST.CDS.93, Faecalibacterium_prausnitzii_SL3_3.fna_assembly.RAST.CDS.1080

Subsystem: Alanine and aspartate metabolism